Path2Models BMID000000142001: Ether lipid metabolism
Organism: Vulcanisaeta moutnovskia (strain 768-28)
1 reaction and 1 gene.
The model assigns no subsystems; reactions are grouped by the KEGG pathway of their KEGG reaction, so a group may be only a fragment of its pathway. Arrows are two-way because the pipeline did not curate directions.

- 1-acylglycerone 3-phosphate + fatty alcohol <=> Long-chain acid anion + O-alkylglycerone phosphate in the intracellular. 1-Acyl-glycerone-3-phosphate:long-chain-alcohol O-3-phospho-2-oxopropanyltransferase (EC 2.5.1.26), encoded by VMUT_RS07020. KEGG R04311.